One subsystem of bin49.mdl (vicru93/Community-scale-metabolic-modelling-in-AD), a genome-scale metabolic model of an organism or community that the file does not name: 28 reactions and 7 genes.
The model file names no subsystems; reactions are grouped by the subsystem or pathway that their identifiers have in BiGG, VMH, KEGG or MetaCyc, so a group may be only a fragment of its pathway.

1. Lead (Pb+2) ABC transporter
   H2O [cytosol] + ATP [cytosol] + Pb [cytosol] → ADP [cytosol] + Phosphate [cytosol] + H+ [cytosol] + Pb [extracellular space]
   Genes: bin49.fa_assembly.RAST.CDS.1047

2. calcium transport in/out via proton antiporter, EC 2.A.19.-.-
   Ca2+ [cytosol] + H+ [extracellular space] ⇌ Ca2+ [extracellular space] + H+ [cytosol]
   Genes: bin49.fa_assembly.RAST.CDS.1046_mRNA and bin49.fa_assembly.RAST.CDS.1046

3. Copper transport via ABC system
   H2O [cytosol] + ATP [cytosol] + Cu2+ [extracellular space] → ADP [cytosol] + Phosphate [cytosol] + Cu2+ [cytosol] + H+ [cytosol]
   Genes: bin49.fa_assembly.RAST.CDS.1047

4. phosphate-transporting ATPase, EC 3.6.3.27, 7.3.2.1
   H2O [cytosol] + ATP [cytosol] + Phosphate [extracellular space] → ADP [cytosol] + 2 Phosphate [cytosol] + H+ [cytosol]
   Genes: bin49.fa_assembly.RAST.CDS.782 and bin49.fa_assembly.RAST.CDS.782_mRNA

5. Biotin ABC transporter
   H2O [cytosol] + ATP [cytosol] + BIOT [extracellular space] → ADP [cytosol] + Phosphate [cytosol] + H+ [cytosol] + BIOT [cytosol]
   Genes: bin49.fa_assembly.RAST.CDS.891_mRNA and bin49.fa_assembly.RAST.CDS.891

6. Tetrathionate transport in via proton symport
   H+ [extracellular space] + Tetrathionate [extracellular space] ⇌ H+ [cytosol] + Tetrathionate [cytosol]

7. D-lactate transport via proton symport (periplasm)
   H+ [extracellular space] + D-Lactate [extracellular space] ⇌ H+ [cytosol] + D-Lactate [cytosol]

8. Transport of dicarboxylates, extracellular, EC 2.A.56.-.-
   Fumarate [cytosol] + H+ [cytosol] → H+ [extracellular space] + Fumarate [extracellular space]

9. 4-Hydroxybenzoate transport via proton symport
   H+ [extracellular space] + 4-Hydroxybenzoate [extracellular space] → 4-Hydroxybenzoate [cytosol] + H+ [cytosol]

10. AMP transport in/out via proton symport
   AMP [extracellular space] + H+ [extracellular space] → AMP [cytosol] + H+ [cytosol]

11. THRt2
   H+ [extracellular space] + L-Threonine [extracellular space] → H+ [cytosol] + L-Threonine [cytosol]

12. nitrite transport out via proton antiport
   H+ [cytosol] + Nitrite [extracellular space] → Nitrite [cytosol] + H+ [extracellular space]

13. 5-Methylthio-D-ribose transport in/out via proton symport
   H+ [cytosol] + 5-Methylthio-D-ribose [cytosol] → H+ [extracellular space] + 5-Methylthio-D-ribose [extracellular space]

14. Glutathione transport via proton symport
   GSH [extracellular space] + H+ [extracellular space] → GSH [cytosol] + H+ [cytosol]

15. citrate transport in via Co complex
   H+ [extracellular space] + Citrate [extracellular space] + Co2+ [extracellular space] → H+ [cytosol] + Citrate [cytosol] + Co2+ [cytosol]

16. nonpolar-amino-acid-transporting ATPase, EC 3.6.3.22
   H2O [cytosol] + ATP [cytosol] + L-Methionine [extracellular space] → ADP [cytosol] + Phosphate [cytosol] + L-Methionine [cytosol] + H+ [cytosol]

17. 4-Aminobenzoate mitochondrial transport via symport
   H+ [extracellular space] + ABEE [extracellular space] → H+ [cytosol] + ABEE [cytosol]

18. riboflavin transport in via proton symport
   H+ [extracellular space] + Riboflavin [extracellular space] → H+ [cytosol] + Riboflavin [cytosol]

19. citrate transport in via Zn complex
   Zn2+ [extracellular space] + H+ [extracellular space] + Citrate [extracellular space] → Zn2+ [cytosol] + H+ [cytosol] + Citrate [cytosol]

20. propionate transp or t in via proton symp or t, EC 2.A.20.-.-
   H+ [extracellular space] + Propionate [extracellular space] → Propionate [cytosol] + H+ [cytosol]

21. sulfate-transporting ATPase, EC 3.6.3.25
   H2O [cytosol] + ATP [cytosol] + Sulfate [extracellular space] → ADP [cytosol] + Phosphate [cytosol] + Sulfate [cytosol] + H+ [cytosol]

22. Tripolyphosphate transport in via proton symport
   H+ [cytosol] + Triphosphate [cytosol] → H+ [extracellular space] + Triphosphate [extracellular space]

23. citrate transport in via Mn complex
   Mn2+ [extracellular space] + H+ [extracellular space] + Citrate [extracellular space] → Mn2+ [cytosol] + H+ [cytosol] + Citrate [cytosol]

24. Citrate-Mg2+:H+ symporter
   H+ [extracellular space] + Citrate [extracellular space] + Mg [extracellular space] → H+ [cytosol] + Citrate [cytosol] + Mg [cytosol]

25. TYRt6, EC 2.A.3.1.-
   H+ [extracellular space] + L-Tyrosine [extracellular space] → H+ [cytosol] + L-Tyrosine [cytosol]

26. ATP phosphohydrolase (polar-amino-acid-importing), EC 7.4.2.1, 3.6.3.21
   H2O [cytosol] + ATP [cytosol] + L-Glutamine [extracellular space] → ADP [cytosol] + Phosphate [cytosol] + L-Glutamine [cytosol] + H+ [cytosol]

27. GMP transport via proton symport
   H+ [extracellular space] + GMP [extracellular space] → H+ [cytosol] + GMP [cytosol]

28. thiamine transport via ABC system, EC 7.6.2.p
   H2O [cytosol] + ATP [cytosol] + Thiamin [extracellular space] → ADP [cytosol] + Phosphate [cytosol] + H+ [cytosol] + Thiamin [cytosol]

Genes: bin49.fa_assembly.RAST.CDS.1047, bin49.fa_assembly.RAST.CDS.1046_mRNA, bin49.fa_assembly.RAST.CDS.1046, bin49.fa_assembly.RAST.CDS.782, bin49.fa_assembly.RAST.CDS.782_mRNA, bin49.fa_assembly.RAST.CDS.891_mRNA, bin49.fa_assembly.RAST.CDS.891

Subsystem: Transport